De Novo Triacylglycerol Biosynthesis TG(18:1(9Z)/22:0/22:2(13Z,16Z)) (SMP0075337, PW076353)

Organism: Bos taurus
Category: Metabolic

Summary:
A triglyceride (TG, triacylglycerol, TAG, or triacylglyceride) is an ester derived from glycerol and three fatty acids. Triglycerides are the main constituents of body fat in humans and other animals, as well as vegetable fat. They are also present in the blood to enable the bidirectional transference of adipose fat and blood glucose from the liver, and are a major component of human skin oils (Wikipedia). De novo biosynthesis of triglycerides is also known as the phosphatidic acid pathway, and it is mainly associated with the liver and adipose tissue. All membrane-localized enzymes are coloured dark green in the image. First, dihydroxyacetone phosphate (or glycerone phosphate) from glycolysis is used by the cytosolic enzyme glycerol-3-phosphate dehydrogenase [NAD(+)] to synthesize sn-glycerol 3-phosphate. Second, the mitochondrial outer membrane enzyme glycerol-3-phosphate acyltransferase esterifies an acyl-group to the sn-1 position of sn-glycerol 3-phosphate to form 1-acyl-sn-glycerol 3-phosphate (lysophosphatidic acid or LPA). The next three steps are localized to the endoplasmic reticulum membrane. The enzyme 1-acyl-sn-glycerol-3-phosphate acyltransferase converts LPA into phosphatidic acid (1,2-diacyl-sn-glycerol 3-phosphate) by esterifying an acyl-group to the sn-2 position of the glycerol backbone. Next, magnesium-dependent phosphatidate phosphatase catalyzes the conversion of phosphatidic acid into diacylglycerol. Last, the enzyme diacylglycerol O-acyltransferase synthesizes triacylglycerol from diacylglycerol and a fatty acyl-CoA.

Steps:
1. NADH + Dihydroxyacetone phosphate + Hydrogen Ion => NAD + Glycerol 3-phosphate; enzyme: Glycerol-3-phosphate dehydrogenase [NAD(+)], cytoplasmic (GPD1)
2. Oleoyl-CoA + Glycerol 3-phosphate => Coenzyme A + LPA(18:1(9Z)/0:0); enzyme: Dihydroxyacetone phosphate acyltransferase (GNPAT)
3. Transport: LPA(18:1(9Z)/0:0) [Mitochondrial Outer Membrane] => LPA(18:1(9Z)/0:0) [Endoplasmic Reticulum Membrane]
4. LPA(18:1(9Z)/0:0) + Docosanoyl-CoA => Coenzyme A + PA(18:1(9Z)/22:0); enzyme: 1-acyl-sn-glycerol-3-phosphate acyltransferase alpha (AGPAT1)
5. Water + PA(18:1(9Z)/22:0) => DG(18:1(9Z)/22:0/0:0) + Phosphate; enzyme: Lipin 1 (LPIN1)
6. DG(18:1(9Z)/22:0/0:0) + Docosadienoyl-CoA => Coenzyme A + TG(18:1(9Z)/22:0/22:2(13Z,16Z)); enzyme: Diacylglycerol O-acyltransferase 1 (DGAT1)

Linked pathways:
Glycolysis via Dihydroxyacetone phosphate

Proteins:
Glycerol-3-phosphate dehydrogenase [NAD(+)], cytoplasmic (GPD1, Q5EA88); Dihydroxyacetone phosphate acyltransferase (GNPAT, A4IF87); Lipin 1 (LPIN1, E1BPE8); Diacylglycerol O-acyltransferase 1 (DGAT1, Q8MK44); 1-acyl-sn-glycerol-3-phosphate acyltransferase alpha (AGPAT1, Q95JH2)

Metabolites:
Coenzyme A; DG(18:1(9Z)/22:0/0:0); Dihydroxyacetone phosphate; Docosadienoyl-CoA; Docosanoyl-CoA; Glycerol 3-phosphate; Hydrogen Ion; LPA(18:1(9Z)/0:0); NAD; NADH; Oleoyl-CoA; PA(18:1(9Z)/22:0); Phosphate; TG(18:1(9Z)/22:0/22:2(13Z,16Z)); Water